Alanine and Aspartate Metabolism in an organism or community that the file does not name
Subsystem of pelargonidin_model (AndrasHartmann/OptPipe), a genome-scale metabolic model of an organism or community that the file does not name. It holds 10 reactions and 10 genes.

1. NCgl0388
   Pyruvate + L-Valine -> 3-Methyl-2-oxobutanoate + L-Alanine  (cytoplasm)
   Genes: NCgl0388

2. alr
   L-Alanine -> D-Alanine  (cytoplasm)
   Genes: alr

3. ALA-D deg (ALA_D_deg)
   H2O + D-Alanine + FAD -> Pyruvate + Ammonia + FADH2  (cytoplasm)
   Genes: D-Ala_degrade

4. aspB
   Oxaloacetate + L-Glutamate -> 2-Oxoglutarate + L-Aspartate  (cytoplasm)
   Genes: aspB

5. ALA-B deg (ALA_B_deg)
   2-Oxoglutarate + Beta-Alanine -> L-Glutamate + malts  (cytoplasm)
   Genes: bALA_degrade

6. msmA
   NAD+ + CoA + malts -> H+ + NADH + CO2 + Acetyl-CoA  (cytoplasm)
   Genes: msmA

7. NCgl2116
   ATP C10H12N5O13P3 + L-Aspartate + Ammonia -> AMP C10H12N5O7P + Diphosphate + L-Asparagine  (cytoplasm)
   Genes: NCgl2116

8. aspn
   H2O + L-Asparagine -> L-Aspartate + Ammonia  (cytoplasm)
   Genes: asp

9. ltsA
   ATP C10H12N5O13P3 + H2O + L-Glutamine + L-Aspartate -> AMP C10H12N5O7P + L-Glutamate + Diphosphate + L-Asparagine  (cytoplasm)
   Genes: ltsA

10. aspA
   L-Aspartate -> Fumarate + Ammonia  (cytoplasm)
   Genes: aspA